Lysine metabolism in Staphylococcus aureus subsp aureus LCT SA112
Subsystem of AGORA2 Staphylococcus aureus subsp aureus LCT SA112, a genome-scale metabolic model of Staphylococcus aureus subsp aureus LCT SA112, version 2.01. It holds 7 reactions and 7 genes.

1. 4-hydroxy-tetrahydrodipicolinate synthase (4HTHDS)
   L-Aspartate 4-semialdehyde + Pyruvate <-> 4-hydroxy-tetrahydrodipicolinate + H2O + H+  (cytosol)
   Genes: 1163749.3.811.peg

2. 4-hydroxy-tetrahydrodipicolinate reductase (4HTHDR)
   4-hydroxy-tetrahydrodipicolinate + H+ + NADH <-> H2O + NAD+ + 2,3,4,5-Tetrahydrodipicolinate  (cytosol)
   Genes: 1163749.3.812.peg

3. L,L-diaminopimelate aminotransferase (irreversible) (26DAPLLATi)
   L-glutamate + H2O + H+ + 2,3,4,5-Tetrahydrodipicolinate -> LL-2,6-Diaminoheptanedioate + 2-Oxoglutarate  (cytosol)
   Genes: 1163749.3.813.peg

4. diaminopimelate epimerase (DAPE), EC 5.1.1.7
   LL-2,6-Diaminoheptanedioate <-> meso-2,6-Diaminoheptanedioate  (cytosol)
   Genes: UY5_RS0104465
   MetaNetX MNXR1432

5. diaminopimelate decarboxylase (DAPDC), EC 4.1.1.20
   meso-2,6-Diaminoheptanedioate + H+ -> CO2 + L-lysine  (cytosol)
   Genes: 1163749.3.1150_21.peg
   MetaNetX MNXR1430

6. Acetyl-L,L-diaminopimelate aminotransferase (ACEDIPIT), EC 2.6.1.-
   2-Oxoglutarate + N6-Acetyl-LL-2,6-diaminoheptanedioate <-> N Acetyl L 2 amino 6 oxopimelate + L-glutamate  (cytosol)
   Genes: 1163749.3.814.peg
   MetaNetX MNXR36038

7. N-acetyl-L,L-diaminopimelate deacetylase irreversible (DAPDAi)
   H2O + N6-Acetyl-LL-2,6-diaminoheptanedioate -> LL-2,6-Diaminoheptanedioate + Acetate  (cytosol)
   Genes: 1163749.3.815_18.peg